One subsystem of ecoli_k12_genome (kshitijtandon/fisabio-gapseq-workshop), a genome-scale metabolic model of an organism or community that the file does not name: 6 reactions and 2 genes.

reaction | equation | compartment | EC | gene rule | PMID
S-Adenosyl-L-homocysteine homocysteinylribohydrolase | H2O + S-Adenosyl-homocysteine ⇌ Adenine + S-Ribosylhomocysteine | cytosol | 3.2.2.9 | NP_414701.1 | -
Methylthioadenosine methylthioribohydrolase | H2O + 5-Methylthioadenosine ⇌ Adenine + 5-Methylthio-D-ribose | cytosol | 3.2.2.9, 3.2.2.16 | NP_414701.1 | -
5'-deoxyadenosine nuclosidase | H2O + 5'-Deoxyadenosine ⇌ Adenine + 5'-deoxyribose | cytosol | 3.2.2.9 | NP_414701.1 | -
5'-deoxyadenosine nuclosidase | H2O + 5'-Deoxyadenosine ⇌ Adenine + 5-Deoxy-D-ribose | cytosol | 3.2.2.9 | NP_414701.1 | -
S-(5-deoxy-D-ribos-5-yl)-L-homocysteine homocysteine-lyase | H2O + S-Ribosylhomocysteine ⇌ Homocysteine + D-Ribose | cytosol | 4.4.1.21, 3.13.1.2 | NP_417172.1 | -
S-ribosylhomocysteine lyase | S-Ribosylhomocysteine ⇌ Homocysteine + 4-5-dihydroxy-2-3-pentanedione | cytosol | 4.4.1.21, 3.13.1.2 | NP_417172.1 | -

Genes: NP_414701.1, NP_417172.1

Subsystem: autoinducer AI-2 biosynthesis II (Vibrio)